# Cardiolipin Biosynthesis CL(18:1(9Z)/16:0/18:1(9Z)/16:0) (SMP0028891, PW029768)

Organism: Homo sapiens
Category: Metabolic

## Summary
Cardiolipin (CL) is an important component of the inner mitochondrial membrane where it constitutes about 20% of the total lipid composition. It is essential for the optimal function of numerous enzymes that are involved in mitochondrial energy metabolism. (Wikipedia) Cardiolipin biosynthesis occurs mainly in the mitochondria, but there also exists an alternative synthesis route for CDP-diacylglycerol that takes place in the endoplasmic reticulum. This second route may supplement this pathway. All membrane-localized enzymes are coloured dark green in the image. First, dihydroxyacetone phosphate (or glycerone phosphate) from glycolysis is used by the cytosolic enzyme glycerol-3-phosphate dehydrogenase [NAD(+)] to synthesize sn-glycerol 3-phosphate. Second, the mitochondrial outer membrane enzyme glycerol-3-phosphate acyltransferase esterifies an acyl-group to the sn-1 position of sn-glycerol 3-phosphate to form 1-acyl-sn-glycerol 3-phosphate (lysophosphatidic acid or LPA). Third, the enzyme 1-acyl-sn-glycerol-3-phosphate acyltransferase converts LPA into phosphatidic acid (PA or 1,2-diacyl-sn-glycerol 3-phosphate) by esterifying an acyl-group to the sn-2 position of the glycerol backbone. PA is then transferred to the inner mitochondrial membrane to continue cardiolipin synthesis. Fourth, magnesium-dependent phosphatidate cytidylyltransferase catalyzes the conversion of PA into CDP-diacylglycerol. Fifth, CDP-diacylglycerol--glycerol-3-phosphate 3-phosphatidyltransferase synthesizes phosphatidylglycerophosphate (PGP). Sixth, phosphatidylglycerophosphatase and protein-tyrosine phosphatase dephosphorylates PGP to form phosphatidylglycerol (PG). Last, cardiolipin synthase catalyzes the synthesis of cardiolipin by transferring a phosphatidyl group from a second CDP-diacylglycerol to PG. It requires a divalent metal cation cofactor.

## Proteins
Phosphatidate cytidylyltransferase 2 (CDS2, O95674); Cardiolipin synthase (CRLS1, Q9UJA2); CDP-diacylglycerol--glycerol-3-phosphate 3-phosphatidyltransferase, mitochondrial (PGS1, Q32NB8); Glycerol-3-phosphate acyltransferase 1, mitochondrial (GPAM, Q9HCL2); Glycerol-3-phosphate dehydrogenase [NAD(+)], cytoplasmic (GPD1, P21695); Phosphatidylglycerophosphatase and protein-tyrosine phosphatase 1 (PTPMT1, Q8WUK0); 1-acyl-sn-glycerol-3-phosphate acyltransferase epsilon (AGPAT5, Q9NUQ2)

## Metabolites
CDP-DG(18:1(9Z)/16:0); CL(18:1(9Z)/16:0/18:1(9Z)/16:0); Coenzyme A; Cytidine monophosphate; Cytidine triphosphate; Dihydroxyacetone phosphate; Glycerol 3-phosphate; Hydrogen Ion; LPA(18:1(9Z)/0:0); NAD; NADH; Oleoyl-CoA; PA(18:1(9Z)/16:0); PG(18:1(9Z)/16:0); PGP(18:1(9Z)/16:0); Palmityl-CoA; Phosphate; Pyrophosphate; Water

## Reactions and transport
1. NADH + Dihydroxyacetone phosphate + Hydrogen Ion => NAD + Glycerol 3-phosphate; catalyst: Glycerol-3-phosphate dehydrogenase [NAD(+)], cytoplasmic (GPD1)
2. Oleoyl-CoA + Glycerol 3-phosphate => Coenzyme A + LPA(18:1(9Z)/0:0); catalyst: Glycerol-3-phosphate acyltransferase 1, mitochondrial (GPAM)
3. LPA(18:1(9Z)/0:0) + Palmityl-CoA => Coenzyme A + PA(18:1(9Z)/16:0); catalyst: 1-acyl-sn-glycerol-3-phosphate acyltransferase epsilon (AGPAT5)
4. PA(18:1(9Z)/16:0) + Cytidine triphosphate => CDP-DG(18:1(9Z)/16:0) + Pyrophosphate; catalyst: Phosphatidate cytidylyltransferase 2 (CDS2); EC 2.7.7.41
5. CDP-DG(18:1(9Z)/16:0) + Glycerol 3-phosphate => Cytidine monophosphate + PGP(18:1(9Z)/16:0); catalyst: CDP-diacylglycerol--glycerol-3-phosphate 3-phosphatidyltransferase, mitochondrial (PGS1); EC 2.7.8.5
6. PGP(18:1(9Z)/16:0) + Water => PG(18:1(9Z)/16:0) + Phosphate; catalyst: Phosphatidylglycerophosphatase and protein-tyrosine phosphatase 1 (PTPMT1)
7. CDP-DG(18:1(9Z)/16:0) + PG(18:1(9Z)/16:0) => Cytidine monophosphate + CL(18:1(9Z)/16:0/18:1(9Z)/16:0); catalyst: Cardiolipin synthase (CRLS1)

## Linked pathways
Glycolysis via Dihydroxyacetone phosphate

## References
PMID 16678169, PMID 21173190, PMID 22409430, PMID 18238778, PMID 16460752, PMID 24549054, PMID 7772607, PMID 14702039, PMID 17974005